Fatty acid synthesis in Ruminiclostridium thermocellum AD2
Subsystem of AGORA2 Ruminiclostridium thermocellum AD2, a genome-scale metabolic model of Ruminiclostridium thermocellum AD2, version 2.01. It holds 109 reactions and 13 genes.

reaction | equation | compartment | EC | gene rule | PMID
2-methylpropionyl-ACPmalonyl-[acyl-carrier-protein] C-acyltransferase (decarboxylating) | 2-methylpropionyl-ACP,isobutyryl-ACP + H+ + Malonyl-[acyl-carrier protein] => 4-methyl-3-oxo-pentanoyl-ACP + acyl carrier protein + CO2 | cytosol | 2.3.1.41 | AD2_RS06535 and (AD2_RS10690 or AD2_RS06515 or AD2_RS10680) | -
4-methyl-3-oxo-pentanoyl-ACPNADP+ oxidoreductase | 4-methyl-3-oxo-pentanoyl-ACP + H+ + NADPH <=> 4-methyl-3-hydroxy-pentanoyl-ACP + NADP+ | cytosol | 1.1.1.100 | AD2_RS06525 or AD2_RS04205 | -
3-methylbutanoyl-ACPmalonyl-[acyl-carrier-protein] C-acyltransferase (decarboxylating) | 3-methylbutanoyl-ACP,isovaleryl-ACP + H+ + Malonyl-[acyl-carrier protein] => 5-methyl-3-oxo-hexanoyl-ACP + acyl carrier protein + CO2 | cytosol | 2.3.1.41 | AD2_RS06535 and (AD2_RS10680 or AD2_RS06515 or AD2_RS10690) | -
5-methyl-3-oxo-hexanoyl-ACPNADP+ oxidoreductase | 5-methyl-3-oxo-hexanoyl-ACP + H+ + NADPH <=> 5-methyl-3-hydroxy-hexanoyl-ACP + NADP+ | cytosol | 1.1.1.100 | AD2_RS06525 or AD2_RS04205 | -
5-methyl-3-hydroxy-hexanoyl-ACP hydro-lyase | 5-methyl-3-hydroxy-hexanoyl-ACP => 5-methyl-trans-hex-2-enoyl-ACP + H2O | cytosol | 4.2.1.59 | - | -
5-methyl-trans-hex-2-enoyl-ACPNAD+ oxidoreductase (A-specific) | 5-methyl-trans-hex-2-enoyl-ACP + H+ + NADH => 5-methyl-hexanoyl-ACP + NAD+ | cytosol | 1.3.1.9 | AD2_RS03725 | -
5-methyl-hexanoyl-ACPmalonyl-[acyl-carrier-protein] C-acyltransferase (decarboxylating) | 5-methyl-hexanoyl-ACP + H+ + Malonyl-[acyl-carrier protein] => 7-methyl-3-oxo-octanoyl-ACP + acyl carrier protein + CO2 | cytosol | 2.3.1.41 | AD2_RS06535 and (AD2_RS10680 or AD2_RS06515 or AD2_RS10690) | -
7-methyl-3-oxo-octanoyl-ACPNADP+ oxidoreductase | 7-methyl-3-oxo-octanoyl-ACP + H+ + NADPH <=> 7-methyl-3-hydroxy-octanoyl-ACP + NADP+ | cytosol | 1.1.1.100 | AD2_RS04205 or AD2_RS06525 | -
7-methyl-3-hydroxy-octanoyl-ACP hydro-lyase | 7-methyl-3-hydroxy-octanoyl-ACP => 7-methyl-trans-oct-2-enoyl-ACP + H2O | cytosol | 4.2.1.59 | - | -
7-methyl-trans-oct-2-enoyl-ACPNAD+ oxidoreductase (A-specific) | 7-methyl-trans-oct-2-enoyl-ACP + H+ + NADH => 7-methyl-octanoyl-ACP + NAD+ | cytosol | 1.3.1.9 | AD2_RS03725 | -
7-methyl-octanoyl-ACPmalonyl-[acyl-carrier-protein] C-acyltransferase (decarboxylating) | 7-methyl-octanoyl-ACP + H+ + Malonyl-[acyl-carrier protein] => 9-methyl-3-oxo-decanoyl-ACP + acyl carrier protein + CO2 | cytosol | 2.3.1.41 | (AD2_RS06515 or AD2_RS10690 or AD2_RS10680) and AD2_RS06535 | -
9-methyl-3-oxo-decanoyl-ACPNADP+ oxidoreductase | 9-methyl-3-oxo-decanoyl-ACP + H+ + NADPH <=> 9-methyl-3-hydroxy-decanoyl-ACP + NADP+ | cytosol | 1.1.1.100 | AD2_RS06525 or AD2_RS04205 | -
9-methyl-3-hydroxy-decanoyl-ACP hydro-lyase | 9-methyl-3-hydroxy-decanoyl-ACP => 9-methyl-trans-dec-2-enoyl-ACP + H2O | cytosol | 4.2.1.59 | - | -
9-methyl-trans-dec-2-enoyl-ACPNAD+ oxidoreductase (A-specific) | 9-methyl-trans-dec-2-enoyl-ACP + H+ + NADH => 9-methyl-decanoyl-ACP + NAD+ | cytosol | 1.3.1.9 | AD2_RS03725 | -
9-methyl-decanoyl-ACPmalonyl-[acyl-carrier-protein] C-acyltransferase (decarboxylating) | 9-methyl-decanoyl-ACP + H+ + Malonyl-[acyl-carrier protein] => 11-methyl-3-oxo-dodecanoyl-ACP + acyl carrier protein + CO2 | cytosol | 2.3.1.41 | (AD2_RS06515 or AD2_RS10690 or AD2_RS10680) and AD2_RS06535 | -
11-methyl-3-oxo-dodecanoyl-ACPNADP+ oxidoreductase | 11-methyl-3-oxo-dodecanoyl-ACP + H+ + NADPH <=> 11-methyl-3-hydroxy-dodecanoyl-ACP + NADP+ | cytosol | 1.1.1.100 | AD2_RS06525 or AD2_RS04205 | -
11-methyl-3-hydroxy-dodecanoyl-ACP hydro-lyase | 11-methyl-3-hydroxy-dodecanoyl-ACP => 11-methyl-trans-dodec-2-enoyl-ACP + H2O | cytosol | 4.2.1.59 | - | -
11-methyl-trans-dodec-2-enoyl-ACPNAD+ oxidoreductase (A-specific) | 11-methyl-trans-dodec-2-enoyl-ACP + H+ + NADH => 11-methyl-dodecanoyl-ACP + NAD+ | cytosol | 1.3.1.9 | AD2_RS03725 | -
11-methyl-dodecanoyl-ACPmalonyl-[acyl-carrier-protein] C-acyltransferase (decarboxylating) | 11-methyl-dodecanoyl-ACP + H+ + Malonyl-[acyl-carrier protein] => 13-methyl-3-oxo-tetra-decanoyl-ACP + acyl carrier protein + CO2 | cytosol | 2.3.1.41 | (AD2_RS10680 or AD2_RS10690 or AD2_RS06515) and AD2_RS06535 | -
13-methyl-3-oxo-tetra-decanoyl-ACPNADP+ oxidoreductase | 13-methyl-3-oxo-tetra-decanoyl-ACP + H+ + NADPH <=> 13-methyl-3-hydroxy-tetra-decanoyl-ACP + NADP+ | cytosol | 1.1.1.100 | AD2_RS06525 or AD2_RS04205 | -
13-methyl-3-hydroxy-tetra-decanoyl-ACP hydro-lyase | 13-methyl-3-hydroxy-tetra-decanoyl-ACP => 13-methyl-trans-tetra-dec-2-enoyl-ACP + H2O | cytosol | 4.2.1.59 | - | -
13-methyl-trans-tetra-dec-2-enoyl-ACPNAD+ oxidoreductase (A-specific) | 13-methyl-trans-tetra-dec-2-enoyl-ACP + H+ + NADH => 13-methyl-tetra-decanoyl-ACP + NAD+ | cytosol | 1.3.1.9 | AD2_RS03725 | -
13-methyl-tetra-decanoyl-ACPmalonyl-[acyl-carrier-protein] C-acyltransferase (decarboxylating) | 13-methyl-tetra-decanoyl-ACP + H+ + Malonyl-[acyl-carrier protein] => 15-methyl-3-oxo-hexa-decanoyl-ACP + acyl carrier protein + CO2 | cytosol | 2.3.1.41 | AD2_RS06535 and (AD2_RS06515 or AD2_RS10690 or AD2_RS10680) | -
15-methyl-3-oxo-hexa-decanoyl-ACPNADP+ oxidoreductase | 15-methyl-3-oxo-hexa-decanoyl-ACP + H+ + NADPH <=> 15-methyl-3-hydroxy-hexa-decanoyl-ACP + NADP+ | cytosol | 1.1.1.100 | AD2_RS04205 or AD2_RS06525 | -
15-methyl-3-hydroxy-hexa-decanoyl-ACP hydro-lyase | 15-methyl-3-hydroxy-hexa-decanoyl-ACP => 15-methyl-trans-hexa-dec-2-enoyl-ACP + H2O | cytosol | 4.2.1.59 | - | -
15-methyl-trans-hexa-dec-2-enoyl-ACPNAD+ oxidoreductase (A-specific) | 15-methyl-trans-hexa-dec-2-enoyl-ACP + H+ + NADH => 15-methyl-hexa-decanoyl-ACP + NAD+ | cytosol | 1.3.1.9 | AD2_RS03725 | -
4-methyl-3-oxo-hexanoyl-ACPmalonyl-[acyl-carrier-protein] C-acyltransferase (decarboxylating) | 2-methylbutanoyl-ACP,2-methylbutyryl-ACP + H+ + Malonyl-[acyl-carrier protein] => 4-methyl-3-oxo-hexanoyl-ACP + acyl carrier protein + CO2 | cytosol | 2.3.1.41 | AD2_RS06535 and (AD2_RS10690 or AD2_RS06515 or AD2_RS10680) | -
4-methyl-3-oxo-hexanoyl-ACPNADP+ oxidoreductase | 4-methyl-3-oxo-hexanoyl-ACP + H+ + NADPH <=> 4-methyl-3-hydroxy-hexanoyl-ACP + NADP+ | cytosol | 1.1.1.100 | AD2_RS04205 or AD2_RS06525 | -
4-methyl-3-hydroxy-hexanoyl-ACP hydro-lyase | 4-methyl-3-hydroxy-hexanoyl-ACP => 4-methyl-trans-hex-2-enoyl-ACP + H2O | cytosol | 4.2.1.59 | - | -
4-methyl-trans-hex-2-enoyl-ACPNAD+ oxidoreductase (A-specific) | 4-methyl-trans-hex-2-enoyl-ACP + H+ + NADH => 4-methyl-hexanoyl-ACP + NAD+ | cytosol | 1.3.1.9 | AD2_RS03725 | -
4-methyl-hexanoyl-ACPmalonyl-[acyl-carrier-protein] C-acyltransferase (decarboxylating) | 4-methyl-hexanoyl-ACP + H+ + Malonyl-[acyl-carrier protein] => 6-methyl-3-oxo-octanoyl-ACP + acyl carrier protein + CO2 | cytosol | 2.3.1.41 | (AD2_RS10680 or AD2_RS06515 or AD2_RS10690) and AD2_RS06535 | -
6-methyl-3-oxo-octanoyl-ACPNADP+ oxidoreductase | 6-methyl-3-oxo-octanoyl-ACP + H+ + NADPH <=> 6-methyl-3-hydroxy-octanoyl-ACP + NADP+ | cytosol | 1.1.1.100 | AD2_RS04205 or AD2_RS06525 | -
6-methyl-3-hydroxy-octanoyl-ACP hydro-lyase | 6-methyl-3-hydroxy-octanoyl-ACP => 6-methyl-trans-oct-2-enoyl-ACP + H2O | cytosol | 4.2.1.59 | - | -
6-methyl-trans-oct-2-enoyl-ACPNAD+ oxidoreductase (A-specific) | 6-methyl-trans-oct-2-enoyl-ACP + H+ + NADH => 6-methyl-octanoyl-ACP + NAD+ | cytosol | 1.3.1.9 | AD2_RS03725 | -
6-methyl-octanoyl-ACPmalonyl-[acyl-carrier-protein] C-acyltransferase (decarboxylating) | 6-methyl-octanoyl-ACP + H+ + Malonyl-[acyl-carrier protein] => 8-methyl-3-oxo-decanoyl-ACP + acyl carrier protein + CO2 | cytosol | 2.3.1.41 | (AD2_RS10680 or AD2_RS06515 or AD2_RS10690) and AD2_RS06535 | -
8-methyl-3-oxo-decanoyl-ACPNADP+ oxidoreductase | 8-methyl-3-oxo-decanoyl-ACP + H+ + NADPH <=> 8-methyl-3-hydroxy-decanoyl-ACP + NADP+ | cytosol | 1.1.1.100 | AD2_RS04205 or AD2_RS06525 | -
8-methyl-3-hydroxy-decanoyl-ACP hydro-lyase | 8-methyl-3-hydroxy-decanoyl-ACP => 8-methyl-trans-dec-2-enoyl-ACP + H2O | cytosol | 4.2.1.59 | - | -
8-methyl-trans-dec-2-enoyl-ACPNAD+ oxidoreductase (A-specific) | 8-methyl-trans-dec-2-enoyl-ACP + H+ + NADH => 8-methyl-decanoyl-ACP + NAD+ | cytosol | 1.3.1.9 | AD2_RS03725 | -
8-methyl-decanoyl-ACPmalonyl-[acyl-carrier-protein] C-acyltransferase (decarboxylating) | 8-methyl-decanoyl-ACP + H+ + Malonyl-[acyl-carrier protein] => 10-methyl-3-oxo-dodecanoyl-ACP + acyl carrier protein + CO2 | cytosol | 2.3.1.41 | AD2_RS06535 and (AD2_RS10680 or AD2_RS10690 or AD2_RS06515) | -
10-methyl-3-oxo-dodecanoyl-ACPNADP+ oxidoreductase | 10-methyl-3-oxo-dodecanoyl-ACP + H+ + NADPH <=> 10-methyl-3-hydroxy-dodecanoyl-ACP + NADP+ | cytosol | 1.1.1.100 | AD2_RS06525 or AD2_RS04205 | -
10-methyl-3-hydroxy-dodecanoyl-ACP hydro-lyase | 10-methyl-3-hydroxy-dodecanoyl-ACP => 10-methyl-trans-dodec-2-enoyl-ACP + H2O | cytosol | 4.2.1.59 | - | -
10-methyl-trans-dodec-2-enoyl-ACPNAD+ oxidoreductase (A-specific) | 10-methyl-trans-dodec-2-enoyl-ACP + H+ + NADH => 10-methyl-dodecanoyl-ACP + NAD+ | cytosol | 1.3.1.9 | AD2_RS03725 | -
10-methyl-dodecanoyl-ACPmalonyl-[acyl-carrier-protein] C-acyltransferase (decarboxylating) | 10-methyl-dodecanoyl-ACP + H+ + Malonyl-[acyl-carrier protein] => 12-methyl-3-oxo-tetra-decanoyl-ACP + acyl carrier protein + CO2 | cytosol | 2.3.1.41 | (AD2_RS10690 or AD2_RS06515 or AD2_RS10680) and AD2_RS06535 | -
12-methyl-3-oxo-tetra-decanoyl-ACPNADP+ oxidoreductase | 12-methyl-3-oxo-tetra-decanoyl-ACP + H+ + NADPH <=> 12-methyl-3-hydroxy-tetra-decanoyl-ACP + NADP+ | cytosol | 1.1.1.100 | AD2_RS06525 or AD2_RS04205 | -
12-methyl-3-hydroxy-tetra-decanoyl-ACP hydro-lyase | 12-methyl-3-hydroxy-tetra-decanoyl-ACP => 12-methyl-trans-tetra-dec-2-enoyl-ACP + H2O | cytosol | 4.2.1.59 | - | -
12-methyl-trans-tetra-dec-2-enoyl-ACPNAD+ oxidoreductase (A-specific) | 12-methyl-trans-tetra-dec-2-enoyl-ACP + H+ + NADH => 12-methyl-tetra-decanoyl-ACP + NAD+ | cytosol | 1.3.1.9 | AD2_RS03725 | -
12-methyl-tetra-decanoyl-ACPmalonyl-[acyl-carrier-protein] C-acyltransferase (decarboxylating) | 12-methyl-tetra-decanoyl-ACP + H+ + Malonyl-[acyl-carrier protein] => 14-methyl-3-oxo-hexa-decanoyl-ACP + acyl carrier protein + CO2 | cytosol | 2.3.1.41 | (AD2_RS10680 or AD2_RS06515 or AD2_RS10690) and AD2_RS06535 | -
14-methyl-3-oxo-hexa-decanoyl-ACPNADP+ oxidoreductase | 14-methyl-3-oxo-hexa-decanoyl-ACP + H+ + NADPH <=> 14-methyl-3-hydroxy-hexa-decanoyl-ACP + NADP+ | cytosol | 1.1.1.100 | AD2_RS04205 or AD2_RS06525 | -
14-methyl-3-hydroxy-hexa-decanoyl-ACP hydro-lyase | 14-methyl-3-hydroxy-hexa-decanoyl-ACP => 14-methyl-trans-hexa-dec-2-enoyl-ACP + H2O | cytosol | 4.2.1.59 | - | -
14-methyl-trans-hexa-dec-2-enoyl-ACPNAD+ oxidoreductase (A-specific) | 14-methyl-trans-hexa-dec-2-enoyl-ACP + H+ + NADH => 14-methyl-hexa-decanoyl-ACP + NAD+ | cytosol | 1.3.1.9 | AD2_RS03725 | -
enoyl-[acyl-carrier-protein] reductase (NADH) (n-C10:0) | H+ + NADH + trans-Dec-2-enoyl-[acyl-carrier protein] => Decanoyl-ACP (n-C10:0ACP) + NAD+ | cytosol | 1.3.1.9 | AD2_RS03725 | -
3-oxoacyl-[acyl-carrier-protein] synthase (n-C12:0) | Decanoyl-ACP (n-C10:0ACP) + H+ + Malonyl-[acyl-carrier protein] => 3-Oxododecanoyl-[acyl-carrier protein] + acyl carrier protein + CO2 | cytosol | 2.3.1.41 | (AD2_RS06515 or AD2_RS10690 or AD2_RS10680) and AD2_RS06535 | -
3-oxoacyl-[acyl-carrier-protein] reductase (n-C12:0) | 3-Oxododecanoyl-[acyl-carrier protein] + H+ + NADPH <=> (R)-3-Hydroxydodecanoyl-[acyl-carrier protein] + NADP+ | cytosol | 1.1.1.100 | AD2_RS06525 or AD2_RS04205 | -
10-methyl-trans-undec-2-enoyl-ACPNAD+ oxidoreductase (A-specific) | 10-methyl-trans-undec-2-enoyl-ACP + H+ + NADH => 10-methyl-undecanoyl-ACP + NAD+ | cytosol | 1.3.1.9 | AD2_RS03725 | -
10-methyl-undecanoyl-ACPmalonyl-[acyl-carrier-protein] C-acyltransferase (decarboxylating) | 10-methyl-undecanoyl-ACP + H+ + Malonyl-[acyl-carrier protein] => 12-methyl-3-oxo-tridecanoyl-ACP + acyl carrier protein + CO2 | cytosol | 2.3.1.41 | (AD2_RS10680 or AD2_RS10690 or AD2_RS06515) and AD2_RS06535 | -
12-methyl-3-oxo-tridecanoyl-ACPNADP+ oxidoreductase | 12-methyl-3-oxo-tridecanoyl-ACP + H+ + NADPH <=> 12-methyl-3-hydroxy-tridecanoyl-ACP + NADP+ | cytosol | 1.1.1.100 | AD2_RS06525 or AD2_RS04205 | -
enoyl-[acyl-carrier-protein] reductase (NADH) (n-C12:0) | H+ + NADH + trans-Dodec-2-enoyl-[acyl-carrier protein] => Dodecanoyl-ACP (n-C12:0ACP) + NAD+ | cytosol | 1.3.1.9 | AD2_RS03725 | -
3-oxoacyl-[acyl-carrier-protein] synthase (n-C14:0) | Dodecanoyl-ACP (n-C12:0ACP) + H+ + Malonyl-[acyl-carrier protein] => 3-Oxotetradecanoyl-[acyl-carrier protein] + acyl carrier protein + CO2 | cytosol | 2.3.1.41 | (AD2_RS06515 or AD2_RS10690 or AD2_RS10680) and AD2_RS06535 | -
3-oxoacyl-[acyl-carrier-protein] reductase (n-C14:0) | 3-Oxotetradecanoyl-[acyl-carrier protein] + H+ + NADPH <=> (R)-3-Hydroxytetradecanoyl-[acyl-carrier protein] + NADP+ | cytosol | 1.1.1.100 | AD2_RS06525 or AD2_RS04205 | -
12-methyl-trans-tridec-2-enoyl-ACPNAD+ oxidoreductase (A-specific) | 12-methyl-trans-tridec-2-enoyl-ACP + H+ + NADH => 12-methyl-tridecanoyl-ACP + NAD+ | cytosol | 1.3.1.9 | AD2_RS03725 | -
12-methyl-tridecanoyl-ACPmalonyl-[acyl-carrier-protein] C-acyltransferase (decarboxylating) | 12-methyl-tridecanoyl-ACP + H+ + Malonyl-[acyl-carrier protein] => 14-methyl-3-oxo-pentadecanoyl-ACP + acyl carrier protein + CO2 | cytosol | 2.3.1.41 | (AD2_RS10690 or AD2_RS06515 or AD2_RS10680) and AD2_RS06535 | -
14-methyl-3-oxo-pentadecanoyl-ACPNADP+ oxidoreductase | 14-methyl-3-oxo-pentadecanoyl-ACP + H+ + NADPH <=> 14-methyl-3-hydroxy-pentadecanoyl-ACP + NADP+ | cytosol | 1.1.1.100 | AD2_RS04205 or AD2_RS06525 | -
enoyl-[acyl-carrier-protein] reductase (NADH) (n-C14:0) | H+ + NADH + trans-Tetradec-2-enoyl-[acyl-carrier protein] => Myristoyl-ACP (n-C14:0ACP) + NAD+ | cytosol | 1.3.1.9 | AD2_RS03725 | -
3-oxoacyl-[acyl-carrier-protein] synthase (n-C16:0) | H+ + Malonyl-[acyl-carrier protein] + Myristoyl-ACP (n-C14:0ACP) => 3-Oxohexadecanoyl-[acyl-carrier protein] + acyl carrier protein + CO2 | cytosol | 2.3.1.41 | AD2_RS06535 and (AD2_RS10690 or AD2_RS06515 or AD2_RS10680) | -
3-oxoacyl-[acyl-carrier-protein] reductase (n-C16:0) | 3-Oxohexadecanoyl-[acyl-carrier protein] + H+ + NADPH <=> R-3-hydroxypalmitoyl-[acyl-carrier protein] + NADP+ | cytosol | 1.1.1.100 | AD2_RS06525 or AD2_RS04205 | -
14-methyl-trans-pentadec-2-enoyl-ACPNAD+ oxidoreductase (A-specific) | 14-methyl-trans-pentadec-2-enoyl-ACP + H+ + NADH => 14-methyl-pentadecanoyl-ACP + NAD+ | cytosol | 1.3.1.9 | AD2_RS03725 | -
enoyl-[acyl-carrier-protein] reductase (NADH) (n-C16:0) | H+ + NADH + trans-Hexadec-2-enoyl-[acyl-carrier protein] => NAD+ + Palmitoyl-ACP (n-C16:0ACP) | cytosol | 1.3.1.9 | AD2_RS03725 | -
3-oxoacyl-[acyl-carrier-protein] synthase (n-C18:0) | H+ + Malonyl-[acyl-carrier protein] + Palmitoyl-ACP (n-C16:0ACP) => 3-Oxooctadecanoyl-[acyl-carrier protein] + acyl carrier protein + CO2 | cytosol | 2.3.1.41 | AD2_RS06535 and (AD2_RS06515 or AD2_RS10690 or AD2_RS10680) | -
3-oxoacyl-[acyl-carrier-protein] reductase (n-C18:0) | 3-Oxooctadecanoyl-[acyl-carrier protein] + H+ + NADPH <=> (R)-3-Hydroxyoctadecanoyl-[acyl-carrier protein] + NADP+ | cytosol | 1.1.1.100 | AD2_RS06525 or AD2_RS04205 | -
enoyl-[acyl-carrier-protein] reductase (NADH) (n-C18:0) | H+ + NADH + trans-octadec-2-enoyl-[acyl-carrier protein] => NAD+ + Octadecanoyl-ACP (n-C18:0ACP) | cytosol | 1.3.1.9 | AD2_RS03725 | -
enoyl-[acyl-carrier-protein] reductase (NADH) (n-C4:0) | But-2-enoyl-[acyl-carrier protein] + H+ + NADH => Butyryl-ACP (n-C4:0ACP) + NAD+ | cytosol | 1.3.1.9 | AD2_RS03725 | -
3-oxoacyl-[acyl-carrier-protein] synthase (n-C6:0) | Butyryl-ACP (n-C4:0ACP) + H+ + Malonyl-[acyl-carrier protein] => 3-Oxohexanoyl-[acyl-carrier protein] + acyl carrier protein + CO2 | cytosol | 2.3.1.41 | (AD2_RS06515 or AD2_RS10690 or AD2_RS10680) and AD2_RS06535 | -
3-oxoacyl-[acyl-carrier-protein] reductase (n-C6:0) | 3-Oxohexanoyl-[acyl-carrier protein] + H+ + NADPH <=> (R)-3-Hydroxyhexanoyl-[acyl-carrier protein] + NADP+ | cytosol | 1.1.1.100 | AD2_RS04205 or AD2_RS06525 | -
4-methyl-trans-pent-2-enoyl-ACPNAD+ oxidoreductase (A-specific) | 4-methyl-trans-pent-2-enoyl-ACP + H+ + NADH => 4-methyl-pentanoyl-ACP + NAD+ | cytosol | 1.3.1.9 | AD2_RS03725 | -
4-methyl-pentanoyl-ACPmalonyl-[acyl-carrier-protein] C-acyltransferase (decarboxylating) | 4-methyl-pentanoyl-ACP + H+ + Malonyl-[acyl-carrier protein] => 6-methyl-3-oxo-heptanoyl-ACP + acyl carrier protein + CO2 | cytosol | 2.3.1.41 | (AD2_RS10680 or AD2_RS06515 or AD2_RS10690) and AD2_RS06535 | -
6-methyl-3-oxo-heptanoyl-ACPNADP+ oxidoreductase | 6-methyl-3-oxo-heptanoyl-ACP + H+ + NADPH <=> 6-methyl-3-hydroxy-heptanoyl-ACP + NADP+ | cytosol | 1.1.1.100 | AD2_RS04205 or AD2_RS06525 | -
enoyl-[acyl-carrier-protein] reductase (NADH) (n-C6:0) | H+ + NADH + trans-Hex-2-enoyl-[acyl-carrier protein] => Hexanoyl-ACP (n-C6:0ACP) + NAD+ | cytosol | 1.3.1.9 | AD2_RS03725 | -
3-oxoacyl-[acyl-carrier-protein] synthase (n-C8:0) | H+ + Hexanoyl-ACP (n-C6:0ACP) + Malonyl-[acyl-carrier protein] => 3-Oxooctanoyl-[acyl-carrier protein] + acyl carrier protein + CO2 | cytosol | 2.3.1.41 | AD2_RS06535 and (AD2_RS10680 or AD2_RS10690 or AD2_RS06515) | -
3-oxoacyl-[acyl-carrier-protein] reductase (n-C8:0) | 3-Oxooctanoyl-[acyl-carrier protein] + H+ + NADPH <=> (R)-3-Hydroxyoctanoyl-[acyl-carrier protein] + NADP+ | cytosol | 1.1.1.100 | AD2_RS04205 or AD2_RS06525 | -
6-methyl-trans-hept-2-enoyl-ACPNAD+ oxidoreductase (A-specific) | 6-methyl-trans-hept-2-enoyl-ACP + H+ + NADH => 6-methyl-heptanoyl-ACP + NAD+ | cytosol | 1.3.1.9 | AD2_RS03725 | -
6-methyl-heptanoyl-ACPmalonyl-[acyl-carrier-protein] C-acyltransferase (decarboxylating) | 6-methyl-heptanoyl-ACP + H+ + Malonyl-[acyl-carrier protein] => 8-methyl-3-oxo-nonanoyl-ACP + acyl carrier protein + CO2 | cytosol | 2.3.1.41 | (AD2_RS10680 or AD2_RS10690 or AD2_RS06515) and AD2_RS06535 | -
8-methyl-3-oxo-nonanoyl-ACPNADP+ oxidoreductase | 8-methyl-3-oxo-nonanoyl-ACP + H+ + NADPH <=> 8-methyl-3-hydroxy-nonanoyl-ACP + NADP+ | cytosol | 1.1.1.100 | AD2_RS06525 or AD2_RS04205 | -
enoyl-[acyl-carrier-protein] reductase (NADH) (n-C8:0) | H+ + NADH + trans-Oct-2-enoyl-[acyl-carrier protein] => NAD+ + Octanoyl-ACP (n-C8:0ACP) | cytosol | 1.3.1.9 | AD2_RS03725 | -
3-oxoacyl-[acyl-carrier-protein] synthase (n-C10:0) | H+ + Malonyl-[acyl-carrier protein] + Octanoyl-ACP (n-C8:0ACP) => 3-Oxodecanoyl-[acyl-carrier protein] + acyl carrier protein + CO2 | cytosol | 2.3.1.41 | AD2_RS06535 and (AD2_RS10680 or AD2_RS06515 or AD2_RS10690) | -
3-oxoacyl-[acyl-carrier-protein] reductase (n-C10:0) | 3-Oxodecanoyl-[acyl-carrier protein] + H+ + NADPH <=> (R)-3-Hydroxydecanoyl-[acyl-carrier protein] + NADP+ | cytosol | 1.1.1.100 | AD2_RS04205 or AD2_RS06525 | -
8-methyl-trans-non-2-enoyl-ACPNAD+ oxidoreductase (A-specific) | 8-methyl-trans-non-2-enoyl-ACP + H+ + NADH => 8-methyl-nonanoyl-ACP + NAD+ | cytosol | 1.3.1.9 | AD2_RS03725 | -
8-methyl-nonanoyl-ACPmalonyl-[acyl-carrier-protein] C-acyltransferase (decarboxylating) | 8-methyl-nonanoyl-ACP + H+ + Malonyl-[acyl-carrier protein] => 10-methyl-3-oxo-undecanoyl-ACP + acyl carrier protein + CO2 | cytosol | 2.3.1.41 | AD2_RS06535 and (AD2_RS06515 or AD2_RS10690 or AD2_RS10680) | -
10-methyl-3-oxo-undecanoyl-ACPNADP+ oxidoreductase | 10-methyl-3-oxo-undecanoyl-ACP + H+ + NADPH <=> 10-methyl-3-hydroxy-undecanoyl-ACP + NADP+ | cytosol | 1.1.1.100 | AD2_RS04205 or AD2_RS06525 | -
3-hydroxyacyl-CoA dehydratase (3-hydroxybutanoyl-CoA) | (S)-3-hydroxybutanoyl-CoA(4-) <=> crotonoyl-CoA(4-) + H2O | cytosol | 4.2.1.17 | AD2_RS11780 | -
3-hydroxyacyl-CoA dehydratase (3-hydroxyisobutyryl-CoA) | 2-Methylprop-2-enoyl-CoA + H2O => (S)-3-Hydroxyisobutyryl-CoA | cytosol | 4.2.1.17 | AD2_RS11780 | -
3-hydroxyacyl-CoA dehydratase (3-hydroxyoctanoyl-CoA) | (S)-3-Hydroxyoctanoyl-CoA <=> H2O + trans-Oct-2-enoyl-CoA | cytosol | 4.2.1.17 | AD2_RS11780 | -
3-hydroxyacyl-CoA dehydratase (3-hydroxydecanoyl-CoA) | (S)-3-Hydroxydecanoyl-CoA <=> trans-Dec-2-enoyl-CoA + H2O | cytosol | 4.2.1.17 | AD2_RS11780 | -
3-hydroxyacyl-CoA dehydratase (3-hydroxydodecanoyl-CoA) | (S)-3-Hydroxydodecanoyl-CoA <=> trans-Dodec-2-enoyl-CoA + H2O | cytosol | 4.2.1.17 | AD2_RS11780 | -
3-hydroxyacyl-CoA dehydratase (3-hydroxytetradecanoyl-CoA) | (S)-3-Hydroxytetradecanoyl-CoA <=> H2O + trans-Tetradec-2-enoyl-CoA | cytosol | 4.2.1.17 | AD2_RS11780 | -
3-hydroxyacyl-CoA dehydratase (3-hydroxyhexadecanoyl-CoA) | (S)-3-Hydroxyhexadecanoyl-CoA <=> H2O + trans-Hexadec-2-enoyl-CoA | cytosol | 4.2.1.17 | AD2_RS11780 | -
2-Methylprop-2-enoyl-CoA (2-Methylbut-2-enoyl-CoA) | 2-methylcrotonoyl-CoA(4-) + H2O <=> (2S,3S)-3-hydroxy-2-methylbutanoyl-CoA(4-) | cytosol | 4.2.1.17 | AD2_RS11780 | -
Fatty-Acid- Coenzyme A Ligase (Tetradecanoate) | ATP + CoA + tetradecanoate (n-C14:0) => AMP + Diphosphate + Tetradecanoyl-CoA (n-C14:0CoA) | cytosol | 6.2.1.3 | AD2_RS10120 or AD2_RS13035 or AD2_RS10675 or AD2_RS05230 or AD2_RS03505 | -
C160 Fatty Acid Activation | ATP + CoA + Hexadecanoate (n-C16:0) => AMP + Palmitoyl-CoA (n-C16:0CoA) + Diphosphate | cytosol | 6.2.1.3 | AD2_RS03505 or AD2_RS05230 or AD2_RS10675 or AD2_RS13035 or AD2_RS10120 | -
Fatty-Acid- Coenzyme A Ligase (Hexadecenoate) | ATP + CoA + Hexadecenoate (n-C16:1) <=> AMP + Hexadecenoyl-CoA (n-C16:1CoA) + Diphosphate | cytosol | - | AD2_RS10675 or AD2_RS05230 or AD2_RS03505 or AD2_RS10120 or AD2_RS13035 | -
C180 Fatty Acid Activation | ATP + CoA + octadecanoate (n-C18:0) => AMP + Diphosphate + Stearoyl-CoA (n-C18:0CoA) | cytosol | 6.2.1.3 | AD2_RS03505 or AD2_RS10675 or AD2_RS05230 or AD2_RS10120 or AD2_RS13035 | -
C181 Fatty Acid Activation | ATP + CoA + octadecenoate (n-C18:1) => AMP + Octadecenoyl-CoA (n-C18:1CoA) + Diphosphate | cytosol | 6.2.1.3 | AD2_RS10120 or AD2_RS13035 or AD2_RS03505 or AD2_RS05230 or AD2_RS10675 | -
fatty-acid--CoA ligase (ANTEISO15) | ATP + CoA + Fatty acid (Anteiso-C15:0) <=> fa4coa,Anteiso-C15:0 CoA Anteisopentadecanoyl-CoA + AMP + Diphosphate | cytosol | 6.2.1.3 | AD2_RS13035 or AD2_RS10120 or AD2_RS05230 or AD2_RS10675 or AD2_RS03505 | -
fatty-acid--CoA ligase (ANTEISO17) | ATP + CoA + Fatty acid (Anteiso-C17:0) <=> fa12coa,Anteiso-C17:0 CoA Anteisoheptadecanoyl-CoA + AMP + Diphosphate | cytosol | 6.2.1.3 | AD2_RS03505 or AD2_RS05230 or AD2_RS10675 or AD2_RS13035 or AD2_RS10120 | -
fatty-acid--CoA ligase (ISO14) | ATP + CoA + Fatty acid (Iso-C14:0) <=> AMP + fa1coa,Iso-C14:0 CoA Isotetradecanoyl-CoA + Diphosphate | cytosol | 6.2.1.3 | AD2_RS13035 or AD2_RS10120 or AD2_RS05230 or AD2_RS10675 or AD2_RS03505 | -
fatty-acid--CoA ligase (ISO15) | ATP + CoA + Fatty acid (Iso-C15:0) <=> AMP + fa3coa,Iso-C15:0 CoA Isopentadecanoyl-CoA + Diphosphate | cytosol | 6.2.1.3 | AD2_RS03505 or AD2_RS10675 or AD2_RS05230 or AD2_RS13035 or AD2_RS10120 | -
fatty-acid--CoA ligase (ISO16) | ATP + CoA + Fatty acid (iso-C16:0) <=> AMP + fa6coa,Iso-C16:0 CoA Isohexadecanoyl-CoA + Diphosphate | cytosol | 6.2.1.3 | AD2_RS03505 or AD2_RS05230 or AD2_RS10675 or AD2_RS13035 or AD2_RS10120 | -
fatty-acid--CoA ligase (ISO17) | ATP + CoA + Fatty acid (Iso-C17:0) <=> AMP + fa11coa, Iso-C17:0 CoA Isoheptadecanoyl-CoA + Diphosphate | cytosol | 6.2.1.3 | AD2_RS13035 or AD2_RS10120 or AD2_RS03505 or AD2_RS05230 or AD2_RS10675 | -
beta-ketoacyl-ACP synthase | Acetyl-ACP + H+ + Malonyl-[acyl-carrier protein] => acyl carrier protein + Acetoacetyl-ACP + CO2 | cytosol | 2.3.1.41 | (AD2_RS10680 or AD2_RS06515 or AD2_RS10690) and AD2_RS06535 | -
3-oxoacyl-[acyl-carrier-protein] reductase (n-C4:0) | Acetoacetyl-ACP + H+ + NADPH <=> (3R)-3-Hydroxyacyl-[acyl-carrier protein] + NADP+ | cytosol | 1.1.1.100 | AD2_RS06525 or AD2_RS04205 | -